One subsystem of Gut microbiome atlas model msp_1523, a genome-scale metabolic model of Desulfovibrio sp. Dsv1 (metagenomic species pangenome msp_1523): 8 reactions.
The model file names no subsystems; reactions are grouped by the subsystem or pathway that their identifiers have in BiGG, VMH, KEGG or MetaCyc, so a group may be only a fragment of its pathway.

1. (R)-Mevalonate:NADP+ oxidoreductase (CoA acylating), EC 1.1.1.34
   2 NADP + CoA + Mevalonic acid ⇌ 2 NADPH + 2 H+ + HMG-CoA  (cytosol)

2. ATP:(R)-mevalonate 5-phosphotransferase, EC 2.7.1.36
   ATP + Mevalonic acid → ADP + 5-phosphomevalonate  (cytosol)

3. ATP:(R)-5-phosphomevalonate phosphotransferase, EC 2.7.4.2
   ATP + 5-phosphomevalonate ⇌ ADP + 5-diphosphomevalonate  (cytosol)

4. ATP:(R)-5-diphosphomevalonate carboxy-lyase (dehydrating), EC 4.1.1.33
   ATP + 5-diphosphomevalonate → ADP + Phosphate + CO2 + Isopentenyldiphosphate  (cytosol)

5. Isopentenyl-diphosphate delta3-delta2-isomerase, EC 5.3.3.2
   Isopentenyldiphosphate ⇌ DMAPP  (cytosol)

6. Dimethylallyl-diphosphate:isopentenyl-diphosphate, EC 2.5.1.1, 2.5.1.10, 2.5.1.29
   Isopentenyldiphosphate + DMAPP → PPi + Geranyldiphosphate  (cytosol)

7. Geranyl-diphosphate:isopentenyl-diphosphate geranyltrans-transferase, EC 2.5.1.1, 2.5.1.10, 2.5.1.29
   Isopentenyldiphosphate + Geranyldiphosphate → PPi + Farnesyldiphosphate  (cytosol)

8. decaprenyl synthase, EC 2.5.1.91
   7 Isopentenyldiphosphate + Farnesyldiphosphate → 7 PPi + all trans Decaprenyl diphosphate  (cytosol)

Subsystem: Terpenoid backbone biosynthesis